Metabolic pathways - Haloarcula marismortui ATCC 33800 (part 5 of 6)
KEGG pathway hsin01100
Organism: Haloarcula marismortui ATCC 33800 (Prokaryotes > Archaea > Methanobacteriota > Haloarcula)
Derived from the reference map by orthology, which does not show that the pathway is active here.

[Further reactions]
Ubiquinone + NADH + H+ => Ubiquinol + NAD+. Ubiquinone + NADH + H+ + 4 H+ <=> Ubiquinol + NAD+ + 4 H+ (R11945, EC 7.1.1.2). Catalysed by NADH-quinone oxidoreductase subunit A: KDQ40_03295; NADH-quinone oxidoreductase subunit B: KDQ40_03290, KDQ40_20310; NADH-quinone oxidoreductase subunit F: KDQ40_19710; NADH-quinone oxidoreductase subunit H: KDQ40_03280; NADH-quinone oxidoreductase subunit I: KDQ40_03275; NADH-quinone oxidoreductase subunit J: KDQ40_03265, KDQ40_03270; NADH-quinone oxidoreductase subunit K: nuoK (KDQ40_03260); NADH-quinone oxidoreductase subunit L: nuoL (KDQ40_03255); NADH-quinone oxidoreductase subunit M: KDQ40_03250; NADH-quinone oxidoreductase subunit N: KDQ40_03245; NADH-quinone oxidoreductase subunit C/D: KDQ40_00765, KDQ40_03285.
D-Ribose 5-phosphate <=> 5-Phospho-alpha-D-ribose 1-diphosphate. ATP + D-Ribose 5-phosphate <=> AMP + 5-Phospho-alpha-D-ribose 1-diphosphate (R01049, EC 2.7.6.1). Catalysed by ribose-phosphate pyrophosphokinase: prs (KDQ40_14020).
(Glc)3 (GlcNAc)2 (Man)9 (PP-Dol)1 + Protein asparagine <=> Dolichyl diphosphate + (Glc)3 (GlcNAc)2 (Man)9 (Asn)1. Protein asparagine + G00008 <=> Dolichyl diphosphate + G00009 (R05976, EC 2.4.99.18). Catalysed by dolichyl-diphosphooligosaccharide---protein glycosyltransferase: KDQ40_11255.
D-Ribose 5-phosphate + D-Glyceraldehyde 3-phosphate + L-Glutamine <=> Pyridoxal phosphate. D-Ribose 5-phosphate + D-Glyceraldehyde 3-phosphate + L-Glutamine <=> Pyridoxal phosphate + L-Glutamate + 3 H2O + Orthophosphate (R10089, EC 4.3.3.6). Catalysed by pyridoxal 5'-phosphate synthase pdxS subunit: pdxS (KDQ40_02060); pyridoxal 5'-phosphate synthase pdxT subunit: pdxT (KDQ40_15320).
2-Oxoadipate <=> Glutaryl-CoA. 2-Oxoadipate + CoA + NAD+ <=> Glutaryl-CoA + CO2 + NADH + H+ (R01933, EC 1.2.1.-). Catalysed by dihydrolipoyl dehydrogenase: lpdA.
3-Oxostearoyl-[acp] <=> (3R)-3-Hydroxyoctadecanoyl-[acyl-carrier protein]. 3-Oxostearoyl-[acp] + NADPH + H+ <=> (3R)-3-Hydroxyoctadecanoyl-[acyl-carrier protein] + NADP+ (R07763, EC 1.1.1.100). Catalysed by 3-oxoacyl-[acyl-carrier protein] reductase: KDQ40_05735, KDQ40_09105, KDQ40_13550, KDQ40_19635, KDQ40_20835.
Octanoic acid <=> [Lipoyl-carrier protein E2]-N6-octanoyl-L-lysine. ATP + Octanoic acid + Lipoyl-carrier protein E2 <=> [Lipoyl-carrier protein E2]-N6-octanoyl-L-lysine + AMP + Diphosphate (R12429, EC 6.3.1.20). Catalysed by lipoate---protein ligase: KDQ40_00780.
Retinol <=> Retinal. Retinol + NAD+ <=> Retinal + NADH + H+ (R02124, EC 1.1.1.1). Catalysed by alcohol dehydrogenase: KDQ40_00060, KDQ40_00950, KDQ40_08825, KDQ40_19565.
Acetoacetyl-CoA <=> (S)-3-Hydroxybutanoyl-CoA. (S)-3-Hydroxybutanoyl-CoA + NADP+ <=> Acetoacetyl-CoA + NADPH + H+ (R01976, EC 1.1.1.157). Catalysed by 3-hydroxybutyryl-CoA dehydrogenase: KDQ40_06390, KDQ40_08460, KDQ40_16895.
(R)-3-Hydroxybutanoyl-CoA <=> Poly-beta-hydroxybutyrate. n (R)-3-Hydroxybutanoyl-CoA <=> Poly-beta-hydroxybutyrate + n CoA (R04254, EC 2.3.1.304). Catalysed by poly[(R)-3-hydroxyalkanoate] polymerase subunit PhaC: phaC (KDQ40_13085); poly[(R)-3-hydroxyalkanoate] polymerase subunit PhaE: KDQ40_13080.
3-Oxopropanoate <=> beta-Alanine. beta-Alanine + 2-Oxoglutarate <=> 3-Oxopropanoate + L-Glutamate (R00908, EC 2.6.1.19). Catalysed by 4-aminobutyrate aminotransferase: KDQ40_07300.
Propanoyl-CoA <=> 2-Methylacetoacetyl-CoA. Propanoyl-CoA + Acetyl-CoA <=> CoA + 2-Methylacetoacetyl-CoA (R00927, EC 2.3.1.16). Catalysed by acetyl-CoA acyltransferase: KDQ40_12780, KDQ40_16890.
L-Glutamate <=> L-Glutamine. L-Glutamine + H2O <=> L-Glutamate + Ammonia (R00256, EC 3.5.1.2, 6.3.5.5). Catalysed by carbamoyl-phosphate synthase large subunit: carB; carbamoyl-phosphate synthase small subunit: carA; phosphoribosylformylglycinamidine synthase subunit PurQ / glutaminase: purQ.
2-Oxoglutarate <=> L-Glutamate. L-Glutamate + NAD+ + H2O <=> 2-Oxoglutarate + Ammonia + NADH + H+ (R00243, EC 1.4.1.3). Catalysed by glutamate dehydrogenase (NAD(P)+): KDQ40_06370, KDQ40_07310, KDQ40_20450.
(4R)-4-Hydroxy-2-oxoglutarate <=> L-erythro-4-Hydroxyglutamate. L-erythro-4-Hydroxyglutamate + 2-Oxoglutarate <=> (4R)-4-Hydroxy-2-oxoglutarate + L-Glutamate (R05052, EC 2.6.1.1). Catalysed by aspartate aminotransferase: KDQ40_03355, KDQ40_06760, KDQ40_09950, KDQ40_17010.
L-Serine + Glyoxylate <=> Glycine + Hydroxypyruvate. L-Serine + Pyruvate <=> Hydroxypyruvate + L-Alanine (R00585, EC 2.6.1.51). Catalysed by alanine-glyoxylate transaminase / serine-glyoxylate transaminase / serine-pyruvate transaminase: KDQ40_00870.
alpha-Aminopropiononitrile <=> Alanine. alpha-Aminopropiononitrile + 2 H2O <=> Alanine + Ammonia (R03542, EC 3.5.5.1). Catalysed by nitrilase: KDQ40_19550.
gamma-Amino-gamma-cyanobutanoate <=> Glutamate. gamma-Amino-gamma-cyanobutanoate + 2 H2O <=> Glutamate + Ammonia (R01887, EC 3.5.5.1). Catalysed by nitrilase: KDQ40_19550.
Acetate <=> Acetyl-CoA. ATP + Acetate + CoA <=> ADP + Acetyl-CoA + Orthophosphate (R00229, EC 6.2.1.13). Catalysed by acetate---CoA ligase (ADP-forming): KDQ40_05805.
Acetate <=> Acetyl adenylate. ATP + Acetate <=> Diphosphate + Acetyl adenylate (R00316, EC 6.2.1.1). Catalysed by acetyl-CoA synthetase: KDQ40_03830, KDQ40_06945, acs, KDQ40_16785, KDQ40_16975.
Acetyl adenylate <=> Acetyl-CoA. Acetyl adenylate + CoA <=> AMP + Acetyl-CoA (R00236, EC 6.2.1.1). Catalysed by acetyl-CoA synthetase: KDQ40_03830, KDQ40_06945, acs, KDQ40_16785, KDQ40_16975.
Acetaldehyde <=> Acetate. Acetaldehyde + NAD+ + H2O <=> Acetate + NADH + H+ (R00710, EC 1.2.1.3). Catalysed by aldehyde dehydrogenase (NAD+): KDQ40_00960, KDQ40_08785, KDQ40_14015, KDQ40_14940, KDQ40_16860, KDQ40_18215, KDQ40_18225, KDQ40_19560.
Methylphosphonate <=> alpha-D-Ribose 1-methylphosphonate 5-triphosphate. ATP + Methylphosphonate <=> alpha-D-Ribose 1-methylphosphonate 5-triphosphate + Adenine (R10185, EC 2.7.8.37). Catalysed by alpha-D-ribose 1-methylphosphonate 5-triphosphate synthase subunit PhnL: KDQ40_21960; alpha-D-ribose 1-methylphosphonate 5-triphosphate synthase subunit PhnI: KDQ40_21975; alpha-D-ribose 1-methylphosphonate 5-triphosphate synthase subunit PhnH: phnH (KDQ40_21980); alpha-D-ribose 1-methylphosphonate 5-triphosphate synthase subunit PhnG: phnG (KDQ40_21985).
alpha-D-Ribose 1-methylphosphonate 5-triphosphate <=> alpha-D-Ribose 1-methylphosphonate 5-phosphate. alpha-D-Ribose 1-methylphosphonate 5-triphosphate + H2O <=> alpha-D-Ribose 1-methylphosphonate 5-phosphate + Diphosphate (R10186, EC 3.6.1.63). Catalysed by alpha-D-ribose 1-methylphosphonate 5-triphosphate diphosphatase: KDQ40_20295, KDQ40_21955.
alpha-D-Ribose 1-methylphosphonate 5-phosphate <=> alpha-D-Ribose 1,2-cyclic phosphate 5-phosphate. alpha-D-Ribose 1-methylphosphonate 5-phosphate + S-Adenosyl-L-methionine + Reduced acceptor <=> alpha-D-Ribose 1,2-cyclic phosphate 5-phosphate + Methane + L-Methionine + 5'-Deoxyadenosine + Acceptor (R10204, EC 4.7.1.1). Catalysed by alpha-D-ribose 1-methylphosphonate 5-phosphate C-P lyase: KDQ40_21970.
alpha-D-Ribose 1,2-cyclic phosphate 5-phosphate <=> D-Ribose 1,5-bisphosphate. alpha-D-Ribose 1,2-cyclic phosphate 5-phosphate + H2O <=> D-Ribose 1,5-bisphosphate (R10205, EC 3.1.4.55). Catalysed by phosphoribosyl 1,2-cyclic phosphate phosphodiesterase: KDQ40_12805.
Acetyl phosphate <=> Acetate. Acetyl phosphate + H2O <=> Acetate + Orthophosphate (R00317, EC 3.6.1.7). Catalysed by acylphosphatase: KDQ40_04600.
Pyruvate <=> L-Cysteine. L-Cysteine + H2O <=> Hydrogen sulfide + Pyruvate + Ammonia (R00782, EC 4.4.1.1). Catalysed by cystathionine gamma-lyase: KDQ40_15220.
L-Cystine <=> Thiocysteine. L-Cystine + H2O <=> Pyruvate + Ammonia + Thiocysteine (R02408, EC 4.4.1.1). Catalysed by cystathionine gamma-lyase: KDQ40_15220.
L-Cysteate <=> 3-Sulfopyruvate. L-Cysteate + 2-Oxoglutarate <=> 3-Sulfopyruvate + L-Glutamate (R02433, EC 2.6.1.1). Catalysed by aspartate aminotransferase: KDQ40_03355, KDQ40_06760, KDQ40_09950, KDQ40_17010.
Pyruvate <=> Mercaptopyruvate. Mercaptopyruvate + Thioredoxin <=> Hydrogen sulfide + Pyruvate + Thioredoxin disulfide (R03105, EC 2.8.1.2). Catalysed by thiosulfate/3-mercaptopyruvate sulfurtransferase: KDQ40_00275, KDQ40_00280, KDQ40_16425.
3-Sulfinylpyruvate <=> 3-Sulfino-L-alanine. 3-Sulfino-L-alanine + 2-Oxoglutarate <=> 3-Sulfinylpyruvate + L-Glutamate (R02619, EC 2.6.1.1). Catalysed by aspartate aminotransferase: KDQ40_03355, KDQ40_06760, KDQ40_09950, KDQ40_17010.
Mercaptopyruvate <=> L-Cysteine. L-Cysteine + 2-Oxoglutarate <=> Mercaptopyruvate + Glutamate (R00896, EC 2.6.1.1). Catalysed by aspartate aminotransferase: KDQ40_03355, KDQ40_06760, KDQ40_09950, KDQ40_17010.
Phosphoenolpyruvate <=> Pyruvate. Nucleoside triphosphate + Pyruvate <=> NDP + Phosphoenolpyruvate (R02320, EC 2.7.1.40). Catalysed by pyruvate kinase: pyk.
Phosphoenolpyruvate <=> Enolpyruvoyl-2-diphospho-5'-guanosine. Phosphoenolpyruvate + GTP <=> Enolpyruvoyl-2-diphospho-5'-guanosine + Diphosphate (R12646, EC 2.7.7.105). Catalysed by 2-phospho-L-lactate/phosphoenolpyruvate guanylyltransferase: cofC.
Enolpyruvoyl-2-diphospho-5'-guanosine <=> Dehydro coenzyme F420-0. Enolpyruvoyl-2-diphospho-5'-guanosine + 7,8-Didemethyl-8-hydroxy-5-deazariboflavin <=> GMP + Dehydro coenzyme F420-0 (R12648, EC 2.7.8.28). Catalysed by LPPG:FO 2-phospho-L-lactate transferase: KDQ40_09460.
Oxaloacetate <=> L-Aspartate. L-Aspartate + H2O + Oxygen <=> Oxaloacetate + Ammonia + Hydrogen peroxide (R00357, EC 1.4.3.16). Catalysed by L-aspartate oxidase: KDQ40_10340.
L-Threonine O-3-phosphate <=> D-1-Aminopropan-2-ol O-phosphate. L-Threonine O-3-phosphate <=> D-1-Aminopropan-2-ol O-phosphate + CO2 (R06530, EC 4.1.1.81). Catalysed by threonine-phosphate decarboxylase: KDQ40_01210.
2-Oxoglutarate <=> Succinyl-CoA. 2-Oxoglutarate + CoA + NAD+ <=> Succinyl-CoA + CO2 + NADH + H+ (R08549, EC 1.2.1.105). Catalysed by dihydrolipoyl dehydrogenase: lpdA.
D-Glutamate <=> D-Glutamine. D-Glutamine + H2O <=> D-Glutamate + Ammonia (R01579, EC 3.5.1.2). Catalysed by phosphoribosylformylglycinamidine synthase subunit PurQ / glutaminase: purQ.
trans,trans-Farnesyl diphosphate <=> Squalene. 2 trans,trans-Farnesyl diphosphate + NADPH + H+ <=> Squalene + 2 Diphosphate + NADP+ (R06223, EC 2.5.1.21). Catalysed by farnesyl-diphosphate farnesyltransferase: KDQ40_03185.
5'-Methylthioadenosine <=> 5'-S-Methyl-5'-thioinosine. 5'-Methylthioadenosine + H2O <=> 5'-S-Methyl-5'-thioinosine + Ammonia (R09660, EC 3.5.4.31). Catalysed by 5-methylthioadenosine/S-adenosylhomocysteine deaminase: KDQ40_12880, KDQ40_19995.
2-Methylpropanoyl-CoA <=> 2-Methylprop-2-enoyl-CoA. 2-Methylpropanoyl-CoA + Acceptor <=> 2-Methylprop-2-enoyl-CoA + Reduced acceptor (R02661, EC 1.3.8.1, 1.3.8.7). Catalysed by butyryl-CoA dehydrogenase: KDQ40_04980; acyl-CoA dehydrogenase: KDQ40_00925, KDQ40_16790.
(S)-Methylmalonate semialdehyde <=> Methylmalonate. (S)-Methylmalonate semialdehyde + NAD+ + H2O <=> Methylmalonate + NADH + H+ (R03869, EC 1.2.1.3). Catalysed by aldehyde dehydrogenase (NAD+): KDQ40_00960, KDQ40_08785, KDQ40_14015, KDQ40_14940, KDQ40_16860, KDQ40_18215, KDQ40_18225, KDQ40_19560.
2-Phenylacetamide <=> Phenylacetic acid. 2-Phenylacetamide + H2O <=> Phenylacetic acid + Ammonia (R02540, EC 3.5.1.4). Catalysed by amidase: KDQ40_18330, KDQ40_19090.
L-Phenylalanine <=> 2-Phenylacetamide. L-Phenylalanine + Oxygen <=> 2-Phenylacetamide + CO2 (R00698, EC 1.11.1.21). Catalysed by catalase-peroxidase: katG (KDQ40_00785), katG (KDQ40_04585).
Mandelonitrile <=> Prunasin. Prunasin + H2O <=> Mandelonitrile + D-Glucose (R02558, EC 3.2.1.21). Catalysed by beta-glucosidase: KDQ40_04845, KDQ40_08905.
Prunasin <=> Amygdalin. Prunasin + D-Glucose <=> Amygdalin + H2O (R02985, EC 3.2.1.21). Catalysed by beta-glucosidase: KDQ40_04845, KDQ40_08905.
Quercetin <=> Isoquercitrin. Isoquercitrin + H2O <=> Quercetin + beta-D-Glucose (R13065, EC 3.2.1.21). Catalysed by beta-glucosidase: KDQ40_04845, KDQ40_08905.
4-Coumaryl alcohol <=> p-Hydroxyphenyl lignin (R04007, EC 1.11.1.21). Catalysed by catalase-peroxidase: katG.
Coniferyl alcohol <=> Guaiacyl lignin (R02596, EC 1.11.1.21). Catalysed by catalase-peroxidase: katG.
Sinapyl alcohol <=> Syringyl lignin (R03919, EC 1.11.1.21). Catalysed by catalase-peroxidase: katG.
Itaconate <=> Itaconyl-CoA. ATP + Itaconate + CoA <=> ADP + Orthophosphate + Itaconyl-CoA (R02404, EC 6.2.1.5). Catalysed by succinyl-CoA synthetase alpha subunit: sucD; succinyl-CoA synthetase beta subunit: sucC.
Glycerone phosphate <=> Methylglyoxal. Glycerone phosphate <=> Methylglyoxal + Orthophosphate (R01016, EC 4.2.3.3). Catalysed by methylglyoxal synthase: KDQ40_00105.
6-Deoxy-5-ketofructose 1-phosphate <=> 2-Amino-3,7-dideoxy-D-threo-hept-6-ulosonic acid. L-Aspartate 4-semialdehyde + 6-Deoxy-5-ketofructose 1-phosphate <=> 2-Amino-3,7-dideoxy-D-threo-hept-6-ulosonic acid + Hydroxypyruvaldehyde phosphate (R08568, EC 2.2.1.10). Catalysed by fructose-bisphosphate aldolase / 2-amino-3,7-dideoxy-D-threo-hept-6-ulosonate synthase: KDQ40_01440.
2-Amino-3,7-dideoxy-D-threo-hept-6-ulosonic acid <=> 3-Dehydroquinate. 2-Amino-3,7-dideoxy-D-threo-hept-6-ulosonic acid + H2O + NAD+ <=> 3-Dehydroquinate + Ammonia + NADH + H+ (R08569, EC 1.4.1.24). Catalysed by 3-dehydroquinate synthase II: KDQ40_01450.
GDP <=> GTP. GTP + Pyruvate <=> GDP + Phosphoenolpyruvate (R00430, EC 2.7.1.40). Catalysed by pyruvate kinase: pyk.
GTP <=> 3',5'-Cyclic GMP. GTP <=> 3',5'-Cyclic GMP + Diphosphate (R00434, EC 4.6.1.1). Catalysed by adenylate cyclase, class 2: cyaB (KDQ40_04315).
3',5'-Cyclic GMP <=> GMP. 3',5'-Cyclic GMP + H2O <=> GMP (R01234, EC 3.1.4.17). Catalysed by 3',5'-cyclic-nucleotide phosphodiesterase: KDQ40_15905.
Guanine <=> GMP. GMP + Diphosphate <=> Guanine + 5-Phospho-alpha-D-ribose 1-diphosphate (R01229, EC 2.4.2.8). Catalysed by hypoxanthine phosphoribosyltransferase: KDQ40_14815.
Xanthine <=> Xanthosine 5'-phosphate. Xanthosine 5'-phosphate + Diphosphate <=> Xanthine + 5-Phospho-alpha-D-ribose 1-diphosphate (R02142, EC 2.4.2.8). Catalysed by hypoxanthine phosphoribosyltransferase: KDQ40_14815.
Xanthosine 5'-phosphate <=> Xanthosine. Xanthosine 5'-phosphate + H2O <=> Xanthosine + Orthophosphate (R02719, EC 3.1.3.5). Catalysed by 5'/3'-nucleotidase: surE; 5'-nucleotidase / UDP-sugar diphosphatase: KDQ40_05775.
dGTP <=> dGMP. dGTP + H2O <=> dGMP + Diphosphate (R01855, EC 3.6.1.-). Catalysed by XTP/dITP diphosphohydrolase: KDQ40_14640.
Deoxyguanosine <=> dGMP. dGMP + H2O <=> Deoxyguanosine + Orthophosphate (R01968, EC 3.1.3.5). Catalysed by 5'/3'-nucleotidase: surE; 5'-nucleotidase / UDP-sugar diphosphatase: KDQ40_05775.
GTP <=> 2-Amino-5-formylamino-6-(5-phospho-D-ribosylamino)pyrimidin-4(3H)-one. GTP + 3 H2O <=> 2-Amino-5-formylamino-6-(5-phospho-D-ribosylamino)pyrimidin-4(3H)-one + 2 Orthophosphate (R07306, EC 3.5.4.29). Catalysed by GTP cyclohydrolase IIa: KDQ40_09160.
GTP <=> 7,8-Dihydroneopterin 2',3'-cyclic phosphate. GTP + H2O <=> 7,8-Dihydroneopterin 2',3'-cyclic phosphate + Formate + Diphosphate (R10348, EC 3.5.4.39). Catalysed by GTP cyclohydrolase IV: KDQ40_10775.
Dihydrofolate <=> Folate. Dihydrofolate + NAD+ <=> Folate + NADH + H+ (R02235, EC 1.5.1.3). Catalysed by dihydrofolate reductase: KDQ40_05980, KDQ40_19535.
Folate <=> Tetrahydrofolate. Tetrahydrofolate + 2 NAD+ <=> Folate + 2 NADH + 2 H+ (R00937, EC 1.5.1.3). Catalysed by dihydrofolate reductase: KDQ40_05980, KDQ40_19535.
Tetrahydrofolate <=> 10-Formyltetrahydrofolate. 10-Formyltetrahydrofolate + H2O <=> Formate + Tetrahydrofolate (R00944, EC 3.5.1.10). Catalysed by formyltetrahydrofolate deformylase: KDQ40_10945.
Folinic acid <=> 5,10-Methenyltetrahydrofolate. ATP + Folinic acid + H+ <=> ADP + Orthophosphate + 5,10-Methenyltetrahydrofolate (R02301, EC 6.3.3.2). Catalysed by 5-formyltetrahydrofolate cyclo-ligase: KDQ40_10470.
Tetrahydrofolate <=> 5,10-Methenyltetrahydrofolate. 5'-Phosphoribosylglycinamide + 5,10-Methenyltetrahydrofolate + H2O <=> 5'-Phosphoribosyl-N-formylglycinamide + Tetrahydrofolate (R04326, EC 2.1.2.2). Catalysed by phosphoribosylglycinamide/phosphoribosylaminoimidazolecarboxamide formyltransferase: purH.
Folate <=> Tetrahydrofolate. Tetrahydrofolate + 2 NADP+ <=> Folate + 2 NADPH + 2 H+ (R00940, EC 1.5.1.3). Catalysed by dihydrofolate reductase: KDQ40_05980, KDQ40_19535.
Dihydrofolate <=> Folate. Dihydrofolate + NADP+ <=> Folate + NADPH + H+ (R02236, EC 1.5.1.3). Catalysed by dihydrofolate reductase: KDQ40_05980, KDQ40_19535.
L-Methionine <=> Methanethiol. O-Acetyl-L-homoserine + Methanethiol <=> L-Methionine + Acetate (R00651, EC 2.5.1.49). Catalysed by O-acetylhomoserine (thiol)-lyase: KDQ40_12090, KDQ40_13655.
Methanethiol <=> Hydrogen sulfide. Methanethiol + Oxygen + H2O <=> Hydrogen sulfide + Formaldehyde + Hydrogen peroxide (R01851, EC 1.8.3.4). Catalysed by methanethiol oxidase: KDQ40_00045.
Thiosulfate <=> Sulfite. Thiosulfate + Cyanide ion <=> Sulfite + Thiocyanate (R01931, EC 2.8.1.1). Catalysed by thiosulfate/3-mercaptopyruvate sulfurtransferase: KDQ40_00275, KDQ40_00280, KDQ40_16425.
Adenylyl sulfate <=> P1,P4-Bis(5'-adenosyl)tetraphosphate. Adenylyl sulfate + ATP <=> Sulfate + P1,P4-Bis(5'-adenosyl)tetraphosphate (R01618, EC 2.7.7.53). Catalysed by ATP adenylyltransferase: KDQ40_10275.
AMP <=> Adenine. AMP + Diphosphate <=> Adenine + 5-Phospho-alpha-D-ribose 1-diphosphate (R00190, EC 2.4.2.7). Catalysed by adenine phosphoribosyltransferase: KDQ40_01350, KDQ40_09830.
P1,P4-Bis(5'-adenosyl)tetraphosphate <=> ADP. ADP + ATP <=> Orthophosphate + P1,P4-Bis(5'-adenosyl)tetraphosphate (R00126, EC 2.7.7.53). Catalysed by ATP adenylyltransferase: KDQ40_10275.
ATP <=> 3',5'-Cyclic AMP. ATP <=> 3',5'-Cyclic AMP + Diphosphate (R00089, EC 4.6.1.1). Catalysed by adenylate cyclase, class 2: cyaB.
3',5'-Cyclic AMP <=> AMP. 3',5'-Cyclic AMP + H2O <=> AMP (R00191, EC 3.1.4.17). Catalysed by 3',5'-cyclic-nucleotide phosphodiesterase: KDQ40_15905.
dATP <=> dADP. dATP + Pyruvate <=> dADP + Phosphoenolpyruvate (R01138, EC 2.7.1.40). Catalysed by pyruvate kinase: pyk.
dADP <=> dAMP. ATP + dAMP <=> ADP + dADP (R01547, EC 2.7.4.3). Catalysed by adenylate kinase: KDQ40_10595; adenylate kinase: KDQ40_07925.
dAMP <=> Deoxyadenosine. dAMP + H2O <=> Deoxyadenosine + Orthophosphate (R02088, EC 3.1.3.5). Catalysed by 5'/3'-nucleotidase: surE; 5'-nucleotidase / UDP-sugar diphosphatase: KDQ40_05775.
Hydrogen sulfide <=> Sulfur. Hydrogen sulfide + NAD+ <=> Sulfur + NADH + H+ (R10419, EC 1.8.1.18). Catalysed by CoA-dependent NAD(P)H sulfur oxidoreductase: KDQ40_20540.
Hydrogen sulfide <=> Sulfur. Hydrogen sulfide + NADP+ <=> Sulfur + NADPH + H+ (R10438, EC 1.8.1.18). Catalysed by CoA-dependent NAD(P)H sulfur oxidoreductase: KDQ40_20540.
Dimethyl sulfide <=> Dimethyl sulfoxide. Dimethyl sulfide + Menaquinone + H2O <=> Dimethyl sulfoxide + Menaquinol (R09501, EC 1.8.5.3). Catalysed by dimethyl sulfoxide reductase iron-sulfur subunit: KDQ40_04405; dimethyl sulfoxide reductase membrane subunit: nrfD (KDQ40_04410).
Cob(I)yrinate a,c diamide <=> Adenosyl cobyrinate a,c diamide. Cob(I)yrinate a,c diamide + ATP <=> Adenosyl cobyrinate a,c diamide + Triphosphate (R05220, EC 2.5.1.17). Catalysed by cob(I)alamin adenosyltransferase: KDQ40_03125; cob(I)alamin adenosyltransferase: KDQ40_01200.
1-(5'-Phosphoribosyl)-5-amino-4-imidazolecarboxamide <=> 5-Amino-4-imidazolecarboxyamide. 1-(5'-Phosphoribosyl)-5-amino-4-imidazolecarboxamide + Diphosphate <=> 5-Amino-4-imidazolecarboxyamide + 5-Phospho-alpha-D-ribose 1-diphosphate (R04378, EC 2.4.2.7). Catalysed by adenine phosphoribosyltransferase: KDQ40_01350, KDQ40_09830.
IMP <=> Hypoxanthine. IMP + Diphosphate <=> Hypoxanthine + 5-Phospho-alpha-D-ribose 1-diphosphate (R01132, EC 2.4.2.8). Catalysed by hypoxanthine phosphoribosyltransferase: KDQ40_14815.
2-Oxobutanoate <=> Propanoyl-CoA. 2 Oxidized ferredoxin + 2-Oxobutanoate + CoA <=> 2 Reduced ferredoxin + Propanoyl-CoA + CO2 + 2 H+ (R01199, EC 1.2.7.1). Catalysed by pyruvate ferredoxin oxidoreductase alpha subunit: KDQ40_04150; pyruvate ferredoxin oxidoreductase beta subunit: KDQ40_04145.
D-Fructose <=> D-Fructose 1-phosphate. ATP + D-Fructose <=> ADP + D-Fructose 1-phosphate (R00866, EC 2.7.1.3). Catalysed by ketohexokinase: KDQ40_08095.
D-Fructose 1-phosphate <=> Glycerone phosphate. D-Fructose 1-phosphate <=> Glycerone phosphate + D-Glyceraldehyde (R02568, EC 4.1.2.13). Catalysed by fructose-bisphosphate aldolase, class I: KDQ40_08090; fructose-bisphosphate aldolase / 2-amino-3,7-dideoxy-D-threo-hept-6-ulosonate synthase: KDQ40_01440.
D-Fructose 1-phosphate <=> D-Fructose 1,6-bisphosphate. ATP + D-Fructose 1-phosphate <=> ADP + D-Fructose 1,6-bisphosphate (R13203, EC 2.7.1.56). Catalysed by 1-phosphofructokinase: pfkB (KDQ40_08100).
D-Fructose <=> D-Fructose 1-phosphate. Protein N(pi)-phospho-L-histidine + D-Fructose <=> Protein histidine + D-Fructose 1-phosphate (R03232, EC 2.7.1.202). Catalysed by fructose PTS system EIIA component: KDQ40_19405; fructose PTS system EIIB component: KDQ40_19390; fructose PTS system EIIBC or EIIC component: KDQ40_19410.
beta-D-Glucose <=> beta-D-Glucose 6-phosphate. ATP + beta-D-Glucose <=> ADP + beta-D-Glucose 6-phosphate (R01600, EC 2.7.1.2). Catalysed by glucokinase: KDQ40_07230.
alpha-D-Glucose <=> Dextrin. Dextrin + H2O <=> D-Glucose + Dextrin (R01791, EC 3.2.1.10, 3.2.1.3). Catalysed by glucoamylase: KDQ40_15390; oligo-1,6-glucosidase: KDQ40_08660.
CMP <=> Cytidine. CMP + H2O <=> Cytidine + Orthophosphate (R00511, EC 3.1.3.5). Catalysed by 5'/3'-nucleotidase: surE; 5'-nucleotidase / UDP-sugar diphosphatase: KDQ40_05775.
Cytidine <=> Uridine. Cytidine + H2O <=> Uridine + Ammonia (R01878, EC 3.5.4.5). Catalysed by cytidine deaminase: cdd (KDQ40_07560).
CDP <=> CMP. ATP + CMP <=> ADP + CDP (R00512, EC 2.7.4.25). Catalysed by CMP/dCMP kinase: KDQ40_10605.
dCTP <=> dUTP. dCTP + H2O <=> dUTP + Ammonia (R02325, EC 3.5.4.13). Catalysed by dCTP deaminase: KDQ40_01890.
dUDP <=> dUMP. ATP + dUMP <=> ADP + dUDP (R02098, EC 2.7.4.9). Catalysed by dTMP kinase: KDQ40_10880.
L-Serine <=> 5,10-Methylenetetrahydromethanopterin. L-Serine + 5,6,7,8-Tetrahydromethanopterin <=> 5,10-Methylenetetrahydromethanopterin + Glycine + H2O (R09099, EC 2.1.2.1). Catalysed by glycine hydroxymethyltransferase: KDQ40_05325.
Protoporphyrin <=> Magnesium protoporphyrin. ATP + Protoporphyrin + Magnesium cation + H2O <=> ADP + Orthophosphate + Magnesium protoporphyrin + 2 H+ (R03877, EC 6.6.1.1). Catalysed by magnesium chelatase subunit D: KDQ40_12285.
Heme <=> Heme O. Heme + H2O + trans,trans-Farnesyl diphosphate <=> Heme O + Diphosphate (R07411, EC 2.5.1.141). Catalysed by heme o synthase: KDQ40_09490.
Heme O <=> Heme A. Heme O + H2O + 2 Acceptor <=> Heme A + 2 Reduced acceptor (R07412, EC 1.17.99.9). Catalysed by heme a synthase: KDQ40_01985.
L-Proline <=> D-Proline (R01255, EC 5.1.1.4). Catalysed by proline racemase: KDQ40_14955.
alpha-D-Ribose 1-phosphate <=> D-Ribose 5-phosphate (R01057, EC 5.4.2.2, 5.4.2.7). Catalysed by phosphomannomutase / phosphoglucomutase: glmM; phosphopentomutase: KDQ40_07555.
UMP <=> Uridine. UMP + H2O <=> Uridine + Orthophosphate (R00963, EC 3.1.3.5). Catalysed by 5'/3'-nucleotidase: surE; 5'-nucleotidase / UDP-sugar diphosphatase: KDQ40_05775.
UMP <=> Uracil. UMP + Diphosphate <=> Uracil + 5-Phospho-alpha-D-ribose 1-diphosphate (R00966, EC 2.4.2.9). Catalysed by uracil phosphoribosyltransferase: upp (KDQ40_14255).
Riboflavin <=> FMN. CTP + Riboflavin <=> CDP + FMN (R08574, EC 2.7.1.161). Catalysed by riboflavin kinase, archaea type: KDQ40_12040.
Thiamin diphosphate <=> Thiamin triphosphate. Thiamin diphosphate + ADP <=> Thiamin triphosphate + AMP (R11319, EC 2.7.4.3). Catalysed by adenylate kinase: KDQ40_10595.
Inositol 1-phosphate <=> myo-Inositol. Inositol 1-phosphate + H2O <=> myo-Inositol + Orthophosphate (R01185, EC 3.1.3.25). Catalysed by myo-inositol-1(or 4)-monophosphatase: KDQ40_05300.
Links Ubiquinol and Ubiquinone. 2 Ubiquinol + Oxygen + 4 H+ <=> 2 Ubiquinone + 2 H2O + 4 H+ (R11325, EC 7.1.1.7). Catalysed by cytochrome bd ubiquinol oxidase subunit I: KDQ40_16485; cytochrome bd ubiquinol oxidase subunit II: KDQ40_16480.
Sucrose <=> D-Glucose + D-Fructose. Sucrose + H2O <=> D-Fructose + D-Glucose (R00801, EC 3.2.1.10, 3.2.1.26). Catalysed by oligo-1,6-glucosidase: KDQ40_08660; beta-fructofuranosidase: KDQ40_03170.
D-Glucose <=> Sucrose. D-Glucose + Levan <=> Sucrose + Levan (R05140, EC 2.4.1.10). Catalysed by levansucrase: KDQ40_03175.
UDP-glucose <=> alpha,alpha'-Trehalose 6-phosphate. UDP-glucose + alpha-D-Glucose 6-phosphate <=> UDP + alpha,alpha'-Trehalose 6-phosphate (R02737, EC 2.4.1.15). Catalysed by trehalose 6-phosphate synthase: KDQ40_08600.
Cellobiose <=> D-Glucose. Cellobiose + H2O <=> 2 D-Glucose (R00306, EC 3.2.1.21). Catalysed by beta-glucosidase: KDQ40_04845, KDQ40_08905.
Cellodextrin <=> Cellobiose. Cellodextrin + (n-2) H2O <=> (n-2) D-Glucose + Cellobiose (R02887, EC 3.2.1.21). Catalysed by beta-glucosidase: KDQ40_04845, KDQ40_08905.
beta-D-Glucoside <=> D-Glucose. beta-D-Glucoside + H2O <=> D-Glucose + ROH (R03527, EC 3.2.1.21). Catalysed by beta-glucosidase: KDQ40_04845, KDQ40_08905.
D-Glucuronolactone <=> D-Glucarate. D-Glucuronolactone + NAD+ + 2 H2O <=> D-Glucarate + NADH + H+ (R02957, EC 1.2.1.3). Catalysed by aldehyde dehydrogenase (NAD+): KDQ40_00960, KDQ40_08785, KDQ40_14015, KDQ40_14940, KDQ40_16860, KDQ40_18215, KDQ40_18225, KDQ40_19560.
L-Xylulose <=> L-Xylulose 1-phosphate. ATP + L-Xylulose <=> ADP + L-Xylulose 1-phosphate (R01902, EC 2.7.1.5). Catalysed by rhamnulokinase: KDQ40_19320.
Adenosyl cobyrinate hexaamide <=> Adenosyl cobinamide. Adenosyl cobyrinate hexaamide + (R)-1-Aminopropan-2-ol <=> Adenosyl cobinamide + H2O (R05226, EC 3.5.1.90). Catalysed by adenosylcobinamide hydrolase: KDQ40_01205.
Indole-3-acetaldehyde <=> Indole-3-acetate. Indole-3-acetaldehyde + NAD+ + H2O <=> Indole-3-acetate + NADH + H+ (R02678, EC 1.2.1.3). Catalysed by aldehyde dehydrogenase (NAD+): KDQ40_00960, KDQ40_08785, KDQ40_14015, KDQ40_14940, KDQ40_16860, KDQ40_18215, KDQ40_18225, KDQ40_19560.
(Indol-3-yl)acetamide <=> Indole-3-acetate. (Indol-3-yl)acetamide + H2O <=> Indole-3-acetate + Ammonia (R03096, EC 3.5.1.4). Catalysed by amidase: KDQ40_18330, KDQ40_19090.
3-Indoleacetonitrile <=> Indole-3-acetate. 3-Indoleacetonitrile + 2 H2O <=> Indole-3-acetate + Ammonia (R03093, EC 3.5.5.1). Catalysed by nitrilase: KDQ40_19550.
Phenylacetyl-CoA <=> Phenylacetic acid. Phenylacetyl-CoA + H2O <=> Phenylacetic acid + CoA (R09840, EC 3.1.2.-). Catalysed by acyl-CoA thioesterase: paaI (KDQ40_16870).
3-Hydroxyanthranilate <=> Cinnavalininate. 2 3-Hydroxyanthranilate + 4 Oxygen <=> Cinnavalininate + 2 Superoxide + 2 Hydrogen peroxide + 2 H+ (R02670, EC 1.11.1.21). Catalysed by catalase-peroxidase: katG.
Nicotinate D-ribonucleotide <=> Nicotinate. Nicotinate D-ribonucleotide + Diphosphate + ADP + Orthophosphate <=> Nicotinate + 5-Phospho-alpha-D-ribose 1-diphosphate + ATP + H2O + H+ (R01724, EC 6.3.4.21). Catalysed by nicotinate phosphoribosyltransferase: KDQ40_15805.
Nicotinate D-ribonucleotide <=> Nicotinate D-ribonucleoside. Nicotinate D-ribonucleotide + H2O <=> Nicotinate D-ribonucleoside + Orthophosphate (R03346, EC 3.1.3.5). Catalysed by 5'/3'-nucleotidase: surE; 5'-nucleotidase / UDP-sugar diphosphatase: KDQ40_05775.
NAD+ <=> NADP+. ATP + NAD+ <=> ADP + NADP+ (R00104, EC 2.7.1.23). Catalysed by NAD+ kinase: KDQ40_06600, KDQ40_10425.
NAD+ <=> Nicotinamide. NAD+ + Histone N6-acetyl-L-lysine + H2O <=> Nicotinamide + Histone-L-lysine + O-Acetyl-ADP-ribose + H+ (R10633, EC 2.3.1.286). Catalysed by NAD-dependent protein deacetylase/lipoamidase: KDQ40_07640.
NAD+ <=> Nicotinamide. NAD+ + Protein N6-acetyl-L-lysine + H2O <=> Nicotinamide + Protein lysine + O-Acetyl-ADP-ribose + H+ (R10634, EC 2.3.1.286). Catalysed by NAD-dependent protein deacetylase/lipoamidase: KDQ40_07640.
dGDP <=> dGTP. dGTP + Pyruvate <=> dGDP + Phosphoenolpyruvate (R01858, EC 2.7.1.40). Catalysed by pyruvate kinase: pyk.
dCDP <=> dCMP. ATP + dCMP <=> ADP + dCDP (R01665, EC 2.7.4.25). Catalysed by CMP/dCMP kinase: KDQ40_10605.
L-Alanine <=> Pyruvate. L-Alanine + NAD+ + H2O <=> Pyruvate + Ammonia + NADH + H+ (R00396, EC 1.4.1.1). Catalysed by alanine dehydrogenase: KDQ40_08645, KDQ40_13310.
Formate <=> CO2. Formate + NAD+ <=> H+ + CO2 + NADH (R00519, EC 1.17.1.9). Catalysed by formate dehydrogenase major subunit: KDQ40_03875, fdhF (KDQ40_19715); formate dehydrogenase iron-sulfur subunit: KDQ40_03870.
4-Guanidinobutanamide <=> 4-Guanidinobutanoate. 4-Guanidinobutanamide + H2O <=> 4-Guanidinobutanoate + Ammonia (R03180, EC 3.5.1.4). Catalysed by amidase: KDQ40_18330, KDQ40_19090.
Indole <=> L-Tryptophan. L-Tryptophan + H2O <=> Indole + Pyruvate + Ammonia (R00673, EC 4.1.99.1). Catalysed by tryptophanase: KDQ40_15100.
Indole <=> L-Tryptophan. L-Serine + Indole <=> L-Tryptophan + H2O (R00674, EC 4.2.1.20). Catalysed by tryptophan synthase alpha chain: KDQ40_01435; tryptophan synthase beta chain: trpB.
D-Glucono-1,5-lactone <=> D-Glucose. D-Glucose + Quinone <=> D-Glucono-1,5-lactone + Hydroquinone (R00305, EC 1.1.5.9). Catalysed by glucose dehydrogenase: KDQ40_07900.
O-Phospho-L-serine <=> L-Cysteine. O-Phospho-L-serine + Hydrogen sulfide <=> L-Cysteine + Orthophosphate (R07274, EC 2.5.1.47). Catalysed by cysteine synthase: KDQ40_04295, cysK.
